One subsystem of 1427374.3 (emmamglass/Bacterial_Pathogens_GENRE_Database), a genome-scale metabolic model of Streptococcus agalactiae CNCTC 10/84: 9 reactions and 16 genes.
The model file names no subsystems; reactions are grouped by the subsystem or pathway that their identifiers have in BiGG, VMH, KEGG or MetaCyc, so a group may be only a fragment of its pathway.
The model names genes by KEGG entries, such as sagn:W903_1855. These are probably homologs, not this organism's own genes.

1. 'malic' enzyme, EC 1.1.1.38, 1.1.1.39
   L-Malate + NAD <=> NADH + CO2 + Pyruvate  (cytosol)
   Genes: sagn:W903_1855

2. NTP:pyruvate O2-phosphotransferase, EC 2.7.1.40
   NTP + Pyruvate <=> NDP + Phosphoenolpyruvate + H+  (cytosol)
   Genes: sagi:MSA_10650

3. Phosphoenolpyruvate Carboxylase, EC 4.1.1.31
   H2O + CO2 + Phosphoenolpyruvate <=> Oxaloacetate + Phosphate + H+  (cytosol)
   Genes: sagn:W903_0845

4. Pyruvate Formate Lyase, EC 2.3.1.54
   CoA + Pyruvate <=> Acetyl-CoA + Formate  (cytosol)
   Genes: sag:SAG0331 or san:gbs1772

5. Ppdk, EC 2.7.9.1
   ATP + Phosphate + Pyruvate => PPi + AMP + Phosphoenolpyruvate + 2 H+  (cytosol)
   Genes: sagn:W903_1661

6. D-Lactate Dehydrogenase, EC 1.1.1.28
   NAD + D-Lactate <=> NADH + Pyruvate + H+  (cytosol)
   Genes: san:gbs0668

7. Glyoxalase Ii, EC 3.1.2.6
   (R)-S-Lactoylglutathione + H2O <=> D-Lactate + GSH + H+  (cytosol)
   Genes: ccb:Clocel_2069 or erm:EYR00_07515 or vpn:A21D_03240 or phx:KGNDJEFE_00345 or san:gbs0568

8. (R)-S-Lactoylglutathione methylglyoxal-lyase (isomerizing), EC 4.4.1.5
   (R)-S-Lactoylglutathione <=> 2-Oxopropanal + GSH  (cytosol)
   Genes: sagt:GBSCOH1_1397 or sag:SAG1478 or ara:Arad_4048

9. Acylphosphatase, EC 3.6.1.7
   H2O + Acetylphosphate => Phosphate + Acetate + H+  (cytosol)
   Genes: sag:SAG1607

Subsystem: Pyruvate metabolism